Riboflavin metabolism - Mesomycoplasma hyopneumoniae 168
KEGG pathway mhn00740
Organism: Mesomycoplasma hyopneumoniae 168 (Prokaryotes > Bacteria > Mycoplasmatota > Mesomycoplasma)
Genes are placed on KEGG's reference pathway by orthology. The organism may not use every step.
Class: Metabolism > Metabolism of cofactors and vitamins

Reactions:
  Riboflavin => FMN. ATP + Riboflavin <=> ADP + FMN (R00549, EC 2.7.1.26). Catalysed by riboflavin kinase / FMN adenylyltransferase: MHP168_300.
  FMN => FAD. ATP + FMN <=> Diphosphate + FAD (R00161, EC 2.7.7.2). Catalysed by riboflavin kinase / FMN adenylyltransferase: MHP168_300.
